One subsystem of 2702.328 (emmamglass/bacterialvaginosis_interactions), a genome-scale metabolic model of Gardnerella vaginalis: 14 reactions and 12 genes.
The model file names no subsystems; reactions are grouped by the subsystem or pathway that their identifiers have in BiGG, VMH, KEGG or MetaCyc, so a group may be only a fragment of its pathway.
The model names genes by KEGG entries, such as car:cauri_1343. These are probably homologs, not this organism's own genes.

reaction | equation | compartment | EC | gene rule | PMID
L-Ornithine Ammonia-Lyase (Cyclizing; L-Proline-Forming) | Ornithine => L-Proline + NH3 | cytosol | 4.3.1.12 | car:cauri_1343 | -
Proline Racemase | L-Proline => D-Proline | cytosol | 5.1.1.4 | hdi:HDIA_0807 | -
1-pyrroline-5-carboxylate reductase | NADP + L-Proline <=> 1-Pyrroline-5-carboxylate + NADPH + 2 H+ | cytosol | 1.5.1.2 | gvg:HMPREF0421_20704 | -
1-pyrroline-5-carboxylate reductase | NAD + L-Proline <=> NADH + 2 H+ + 1-Pyrroline-5-carboxylate | cytosol | 1.5.1.2 | gvg:HMPREF0421_20704 | -
rxn05124 | O2 + gamma-L-Glutamylputrescine + H2O => gamma-glutamyl-gamma-butyraldehyde + H2O2 + NH3 | cytosol | 1.4.3.-, 1.4.3.M3 | bac:BamMC406_5161 | -
4-Guanidinobutanamide amidohydrolase | 4-Guanidinobutanamide + H2O => 4-Guanidinobutanoate + NH3 | cytosol | 3.5.1.4 | lagg:B0E33_10030 or vei:Veis_0353 | -
HPROa | trans-4-Hydroxy-L-proline + NAD <=> 3-Hydroxy-L-1-pyrroline-5-carboxylate + NADH + 2 H+ | cytosol | 1.5.1.2 | gvg:HMPREF0421_20704 | -
L-hydroxyproline dehydrogenase (NADP) | NADP + trans-4-Hydroxy-L-proline <=> NADPH + 2 H+ + 3-Hydroxy-L-1-pyrroline-5-carboxylate | cytosol | 1.5.1.2 | gvg:HMPREF0421_20704 | -
Ornithine Decarboxylase | Ornithine + H+ => CO2 + Putrescine | cytosol | 4.1.1.17 | nsh:GXM_10276 | -
Acetyl-Coa:Putrescine N-Acetyltransferase | Putrescine + Acetyl-CoA => N-Acetylputrescine + CoA + H+ | cytosol | 2.3.1.57 | frf:LO80_03075 | -
L-erythro-4-Hydroxyglutamate:2-oxoglutarate aminotransferase | (2S,4R)-2-amino-4-hydroxypentanedioate + 2-Oxoglutarate <=> (2R)-2-hydroxy-4-oxopentanedioate + L-Glutamate | cytosol | 2.6.1.1, 2.6.1.23 | gvh:HMPREF9231_1230 | -
Amino-Acid N-Acetyltransferase | Acetyl-CoA + L-Glutamate => N-Acetyl-L-glutamate + CoA + H+ | cytosol | 2.3.1.1 | cig:E7741_00380 | -
ATP-L-glutamate 5-phosphotransferase | ATP + L-Glutamate <=> ADP + L-Glutamyl 5-phosphate | cytosol | 2.7.2.11 | gvg:HMPREF0421_20324 | -
Glutamate-5-Semialdehyde Dehydrogenase, Glyoxysome | L-Glutamyl 5-phosphate + NADPH + H+ => L-Glutamate5-semialdehyde + NADP + Phosphate | cytosol | 1.2.1.41 | gvh:HMPREF9231_0705 | -

Subsystem: Arginine and proline metabolism